Lactobacillus plantarum strain Nizo1839 (Tjmoutinho/Lactobacillus): Pentose and glucuronate interconversions
Organism: Lactiplantibacillus plantarum
9 reactions and 13 genes.
The model file names no subsystems; reactions are grouped by the subsystem or pathway that their identifiers have in BiGG, VMH, KEGG or MetaCyc, so a group may be only a fragment of its pathway.

- NAD + Xylitol <-> NADH + H+ + D-Lyxulose in the cytosol. Xylitol:NAD+ 2-oxidoreductase (D-xylulose-forming) (EC 1.1.1.9), encoded by 1590_._229_._peg_._698.
- Xylose <-> D-Lyxulose in the cytosol. D-xylose aldose-ketose-isomerase (EC 5.3.1.5), encoded by 1590_._229_._peg_._1842.
- ATP + D-Ribulose <-> ADP + H+ + D-Ribulose5-phosphate in the cytosol. ATP:D-ribulose 5-phosphotransferase (EC 2.7.1.16, 2.7.1.47), encoded by 1590_._229_._peg_._2385.
- UTP + Glucose-1-phosphate <-> PPi + UDP-glucose in the cytosol. UTP:alpha-D-glucose-1-phosphate uridylyltransferase (EC 2.7.7.9), encoded by 1590_._229_._peg_._346.
- NAD + 2-keto-3-deoxygluconate <-> NADH + H+ + 2,5-Diketo-3-deoxy-D-gluconate in the cytosol. 2-Dehydro-3-deoxy-D-gluconate:NAD+ 5-oxidoreductase (EC 1.1.1.125, 1.1.1.127), encoded by 1590_._229_._peg_._2905 or 1590_._229_._peg_._2905.
- L-ribulose-5-phosphate <-> L-Xylulose 5-phosphate in the cytosol. L-ribulose-5-phosphate 3-epimerase (EC 5.-.-.-, 5.1.3.1, 5.1.3.22), encoded by 1590_._229_._peg_._283 or 1590_._229_._peg_._620 or 1590_._229_._peg_._798.
- NADP + L-Lyxitol <-> NADPH + H+ + L-Arabinose in the cytosol. L-Arabitol:NADP+ 1-oxidoreductase (EC 1.1.1.21), encoded by 1590_._229_._peg_._2365 or 1590_._229_._peg_._948.
- L-Arabinose <-> L-Ribulose in the cytosol. L-Arabinose aldose-ketose-isomerase (EC 5.3.1.4), encoded by 1590_._229_._peg_._937.
- L-Xylulose 1-phosphate <-> Glycerone-phosphate + Glycolaldehyde in the cytosol. L-xylulose 1-phosphate glycolaldehyde-lyase (glycerone-phosphate-forming) (EC 4.1.2.19), encoded by 1590_._229_._peg_._1956 or 1590_._229_._peg_._2861.

Genes: 1590_._229_._peg_._698, 1590_._229_._peg_._2385, 1590_._229_._peg_._937, 1590_._229_._peg_._1842, 1590_._229_._peg_._346, 1590_._229_._peg_._2905, 1590_._229_._peg_._283, 1590_._229_._peg_._620, 1590_._229_._peg_._798, 1590_._229_._peg_._2365, 1590_._229_._peg_._948, 1590_._229_._peg_._1956, 1590_._229_._peg_._2861